Path2Models BMID000000141805: Thiamine metabolism
Organism: Streptococcus agalactiae serotype V (strain ATCC BAA-611 / 2603 V/R)
12 reactions and 13 genes.
The model assigns no subsystems; reactions are grouped by the KEGG pathway of their KEGG reaction, so a group may be only a fragment of its pathway. Arrows are two-way because the pipeline did not curate directions.

1. ATP:thiamine-diphosphate phosphotransferase (MNXR55955_i), EC 2.7.4.15, 2.7.6.2
   Thiamin triphosphate + ADP ⇌ ATP + Thiamine diphosphate  (intracellular)
   Genes: SAG1775
   KEGG R00616

2. ATP:thiamine diphosphotransferase (MNXR59170_i), EC 2.7.6.2
   H(+) + AMP + Thiamine diphosphate ⇌ ATP + Thiamine  (intracellular)
   Genes: SAG1775
   KEGG R00619

3. Thiamin hydrolase (MNXR59331_i), EC 3.5.99.2
   H2O + Thiamine ⇌ H(+) + 4-amino-5-hydroxymethyl-2-methylpyrimidine + 5-(2-hydroxyethyl)-4-methylthiazole  (intracellular)
   Genes: SAG0839
   KEGG R02133

4. ATP:4-amino-5-hydroxymethyl-2-methylpyrimidine 5-phosphotransferase (MNXR2985_i), EC 2.7.1.49
   H(+) + ADP + 4-amino-2-methyl-5-phosphonatomethylpyrimidine(2-) ⇌ ATP + 4-amino-5-hydroxymethyl-2-methylpyrimidine  (intracellular)
   Genes: SAG0840 or MetaCyc_GHVY_931_MONOMER
   KEGG R03471

5. ATP:4-methyl-5-(2-hydroxyethyl)-thiazole 2-phosphotransferase (MNXR2946_i), EC 2.7.1.50
   H(+) + ADP + 4-methyl-5-(2-phosphonatooxyethyl)thiazole(2-) ⇌ ATP + 5-(2-hydroxyethyl)-4-methylthiazole  (intracellular)
   Genes: SAG0841 or MetaCyc_GHVY_932_MONOMER
   KEGG R04448

6. Thiamin-triphosphate phosphohydrolase (MNXR55944_i), EC 3.6.1.28
   Thiamin triphosphate + H2O ⇌ H(+) + Thiamine diphosphate + phosphate  (intracellular)
   Genes: SAG1775
   KEGG R00618

7. ATP:thiamin-phosphate phosphotransferase (MNXR55959_i), EC 2.7.4.16
   ATP + thiamine(1+) monophosphate(2-) ⇌ ADP + Thiamine diphosphate  (intracellular)
   KEGG R00617

8. L-cysteine:[ThiI] sulfurtransferase (MNXR48815_i), EC 2.8.1.7
   L-cysteine zwitterion + [Enzyme]-cysteine ⇌ L-alanine zwitterion + [Enzyme]-S-sulfanylcysteine  (intracellular)
   Genes: SAG0143 or SAG1098 or SAG1373
   KEGG R07460

9. R07461 (MNXR17315_i)
   [Enzyme]-S-sulfanylcysteine + C15813 ⇌ C15814  (intracellular)
   Genes: SAG1372
   KEGG R07461

10. ATP:4-amino-2-methyl-5-phosphomethylpyrimidine phosphotransferase (MNXR55840_i), EC 2.7.4.7
   2-Methyl-4-amino-5-hydroxymethylpyrimidine diphosphate + ADP ⇌ ATP + 4-amino-2-methyl-5-phosphonatomethylpyrimidine(2-)  (intracellular)
   Genes: SAG0840 or MetaCyc_GHVY_154_MONOMER or MetaCyc_GHVY_931_MONOMER
   KEGG R04509

11. 2-methyl-4-amino-5-hydroxymethylpyrimidine-diphosphate:4-methyl-5-(2-phosphoethyl)-thiazole 2-methyl-4-aminopyridine-5-methenyltransferase (MNXR55960_i), EC 2.5.1.3
   H(+) + 2-Methyl-4-amino-5-hydroxymethylpyrimidine diphosphate + 4-methyl-5-(2-phosphonatooxyethyl)thiazole(2-) ⇌ diphosphate(3-) + thiamine(1+) monophosphate(2-)  (intracellular)
   Genes: SAG0842 or MetaCyc_GHVY_933_MONOMER
   KEGG R03223

12. 1-Deoxy-D-xylulose-5-phosphate pyruvate-lyase (carboxylating) (MNXR1819_i), EC 2.2.1.7
   H(+) + pyruvate + D-glyceraldehyde 3-phosphate ⇌ CO(2) + 1-deoxy-D-xylulose 5-phosphate(2-)  (intracellular)
   KEGG R05636